The Consensus Genome-Scale Metabolic Model of Yeast (SysBioChalmers/overflow): Inositol phosphate metabolism (part 4 of 4)
Organism: Saccharomyces cerevisiae S288C
330 reactions and 31 genes.

- 0.026728 prot_P47147 + H2O + 1-phosphatidyl-1D-myo-inositol 3-phosphate (1-18:0, 2-16:1) → 2 H+ + phosphate + 1-phosphatidyl-1D-myo-inositol (1-18:0, 2-16:1) in the cytoplasm. PI 3-P phosphatase (1-18:0, 2-16:1), cytoplasm (EC 3.1.3.-, 3.1.3.36, 3.1.3.64), encoded by YMR1. PMID 22345606. model.S(601,1796) curated (PR #222)
- 3.36694 prot_P50942 + H2O + 1-phosphatidyl-1D-myo-inositol 3-phosphate (1-18:0, 2-16:1) → 2 H+ + phosphate + 1-phosphatidyl-1D-myo-inositol (1-18:0, 2-16:1) in the cytoplasm. PI 3-P phosphatase (1-18:0, 2-16:1), cytoplasm (EC 3.1.3.-, 3.1.3.36, 3.1.3.64), encoded by INP52. PMID 22345606. model.S(601,1796) curated (PR #222)
- 3.14588 prot_Q12271 + H2O + 1-phosphatidyl-1D-myo-inositol 3-phosphate (1-18:0, 2-16:1) → 2 H+ + phosphate + 1-phosphatidyl-1D-myo-inositol (1-18:0, 2-16:1) in the cytoplasm. PI 3-P phosphatase (1-18:0, 2-16:1), cytoplasm (EC 3.1.3.-, 3.1.3.36, 3.1.3.64), encoded by INP53. PMID 22345606. model.S(601,1796) curated (PR #222)
- 3.14588 prot_Q12271 + H2O + 1-phosphatidyl-1D-myo-inositol 3,5-bisphosphate (1-18:0, 2-16:1) → 2 H+ + phosphate + 1-phosphatidyl-1D-myo-inositol 3-phosphate (1-18:0, 2-16:1) in the cytoplasm. PI 3,5-P2 phosphatase (1-18:0, 2-16:1), cytoplasm (EC 3.1.3.-, 3.1.3.36), encoded by INP53. PMID 22345606. model.S(601,1860) curated (PR #222)
- 3.36694 prot_P50942 + H2O + 1-phosphatidyl-1D-myo-inositol 3,5-bisphosphate (1-18:1, 2-16:1) → 2 H+ + phosphate + 1-phosphatidyl-1D-myo-inositol 3-phosphate (1-18:1, 2-16:1) in the cytoplasm. PI 3,5-P2 phosphatase (1-18:1, 2-16:1), cytoplasm (EC 3.1.3.-, 3.1.3.36), encoded by INP52. PMID 22345606. model.S(601,1861) curated (PR #222)
- 0.026728 prot_P47147 + H2O + 1-phosphatidyl-1D-myo-inositol 3-phosphate (1-18:1, 2-16:1) → 2 H+ + phosphate + 1-phosphatidyl-1D-myo-inositol (1-18:1, 2-16:1) in the cytoplasm. PI 3-P phosphatase (1-18:1, 2-16:1), cytoplasm (EC 3.1.3.-, 3.1.3.36, 3.1.3.64), encoded by YMR1. PMID 22345606. model.S(601,1797) curated (PR #222)
- 3.36694 prot_P50942 + H2O + 1-phosphatidyl-1D-myo-inositol 3-phosphate (1-18:1, 2-16:1) → 2 H+ + phosphate + 1-phosphatidyl-1D-myo-inositol (1-18:1, 2-16:1) in the cytoplasm. PI 3-P phosphatase (1-18:1, 2-16:1), cytoplasm (EC 3.1.3.-, 3.1.3.36, 3.1.3.64), encoded by INP52. PMID 22345606. model.S(601,1797) curated (PR #222)
- 3.14588 prot_Q12271 + H2O + 1-phosphatidyl-1D-myo-inositol 3-phosphate (1-18:1, 2-16:1) → 2 H+ + phosphate + 1-phosphatidyl-1D-myo-inositol (1-18:1, 2-16:1) in the cytoplasm. PI 3-P phosphatase (1-18:1, 2-16:1), cytoplasm (EC 3.1.3.-, 3.1.3.36, 3.1.3.64), encoded by INP53. PMID 22345606. model.S(601,1797) curated (PR #222)
- 3.14588 prot_Q12271 + H2O + 1-phosphatidyl-1D-myo-inositol 3,5-bisphosphate (1-18:1, 2-16:1) → 2 H+ + phosphate + 1-phosphatidyl-1D-myo-inositol 3-phosphate (1-18:1, 2-16:1) in the cytoplasm. PI 3,5-P2 phosphatase (1-18:1, 2-16:1), cytoplasm (EC 3.1.3.-, 3.1.3.36), encoded by INP53. PMID 22345606. model.S(601,1861) curated (PR #222)
- 3.36694 prot_P50942 + H2O + 1-phosphatidyl-1D-myo-inositol 3,5-bisphosphate (1-16:0, 2-18:1) → 2 H+ + phosphate + 1-phosphatidyl-1D-myo-inositol 3-phosphate (1-16:0, 2-18:1) in the cytoplasm. PI 3,5-P2 phosphatase (1-16:0, 2-18:1), cytoplasm (EC 3.1.3.-, 3.1.3.36), encoded by INP52. PMID 22345606. model.S(601,1862) curated (PR #222)
- 0.026728 prot_P47147 + H2O + 1-phosphatidyl-1D-myo-inositol 3-phosphate (1-16:0, 2-18:1) → 2 H+ + phosphate + 1-phosphatidyl-1D-myo-inositol (1-16:0, 2-18:1) in the cytoplasm. PI 3-P phosphatase (1-16:0, 2-18:1), cytoplasm (EC 3.1.3.-, 3.1.3.36, 3.1.3.64), encoded by YMR1. PMID 22345606. model.S(601,1798) curated (PR #222)
- 3.36694 prot_P50942 + H2O + 1-phosphatidyl-1D-myo-inositol 3-phosphate (1-16:0, 2-18:1) → 2 H+ + phosphate + 1-phosphatidyl-1D-myo-inositol (1-16:0, 2-18:1) in the cytoplasm. PI 3-P phosphatase (1-16:0, 2-18:1), cytoplasm (EC 3.1.3.-, 3.1.3.36, 3.1.3.64), encoded by INP52. PMID 22345606. model.S(601,1798) curated (PR #222)
- 3.14588 prot_Q12271 + H2O + 1-phosphatidyl-1D-myo-inositol 3-phosphate (1-16:0, 2-18:1) → 2 H+ + phosphate + 1-phosphatidyl-1D-myo-inositol (1-16:0, 2-18:1) in the cytoplasm. PI 3-P phosphatase (1-16:0, 2-18:1), cytoplasm (EC 3.1.3.-, 3.1.3.36, 3.1.3.64), encoded by INP53. PMID 22345606. model.S(601,1798) curated (PR #222)
- 3.14588 prot_Q12271 + H2O + 1-phosphatidyl-1D-myo-inositol 3,5-bisphosphate (1-16:0, 2-18:1) → 2 H+ + phosphate + 1-phosphatidyl-1D-myo-inositol 3-phosphate (1-16:0, 2-18:1) in the cytoplasm. PI 3,5-P2 phosphatase (1-16:0, 2-18:1), cytoplasm (EC 3.1.3.-, 3.1.3.36), encoded by INP53. PMID 22345606. model.S(601,1862) curated (PR #222)
- 3.36694 prot_P50942 + H2O + 1-phosphatidyl-1D-myo-inositol 3,5-bisphosphate (1-16:1, 2-18:1) → 2 H+ + phosphate + 1-phosphatidyl-1D-myo-inositol 3-phosphate (1-16:1, 2-18:1) in the cytoplasm. PI 3,5-P2 phosphatase (1-16:1, 2-18:1), cytoplasm (EC 3.1.3.-, 3.1.3.36), encoded by INP52. PMID 22345606. model.S(601,1863) curated (PR #222)
- 0.026728 prot_P47147 + H2O + 1-phosphatidyl-1D-myo-inositol 3-phosphate (1-16:1, 2-18:1) → 2 H+ + phosphate + 1-phosphatidyl-1D-myo-inositol (1-16:1, 2-18:1) in the cytoplasm. PI 3-P phosphatase (1-16:1, 2-18:1), cytoplasm (EC 3.1.3.-, 3.1.3.36, 3.1.3.64), encoded by YMR1. PMID 22345606. model.S(601,1799) curated (PR #222)
- 3.36694 prot_P50942 + H2O + 1-phosphatidyl-1D-myo-inositol 3-phosphate (1-16:1, 2-18:1) → 2 H+ + phosphate + 1-phosphatidyl-1D-myo-inositol (1-16:1, 2-18:1) in the cytoplasm. PI 3-P phosphatase (1-16:1, 2-18:1), cytoplasm (EC 3.1.3.-, 3.1.3.36, 3.1.3.64), encoded by INP52. PMID 22345606. model.S(601,1799) curated (PR #222)
- 3.14588 prot_Q12271 + H2O + 1-phosphatidyl-1D-myo-inositol 3-phosphate (1-16:1, 2-18:1) → 2 H+ + phosphate + 1-phosphatidyl-1D-myo-inositol (1-16:1, 2-18:1) in the cytoplasm. PI 3-P phosphatase (1-16:1, 2-18:1), cytoplasm (EC 3.1.3.-, 3.1.3.36, 3.1.3.64), encoded by INP53. PMID 22345606. model.S(601,1799) curated (PR #222)
- 3.14588 prot_Q12271 + H2O + 1-phosphatidyl-1D-myo-inositol 3,5-bisphosphate (1-16:1, 2-18:1) → 2 H+ + phosphate + 1-phosphatidyl-1D-myo-inositol 3-phosphate (1-16:1, 2-18:1) in the cytoplasm. PI 3,5-P2 phosphatase (1-16:1, 2-18:1), cytoplasm (EC 3.1.3.-, 3.1.3.36), encoded by INP53. PMID 22345606. model.S(601,1863) curated (PR #222)
- 3.36694 prot_P50942 + H2O + 1-phosphatidyl-1D-myo-inositol 3,5-bisphosphate (1-18:0, 2-18:1) → 2 H+ + phosphate + 1-phosphatidyl-1D-myo-inositol 3-phosphate (1-18:0, 2-18:1) in the cytoplasm. PI 3,5-P2 phosphatase (1-18:0, 2-18:1), cytoplasm (EC 3.1.3.-, 3.1.3.36), encoded by INP52. PMID 22345606. model.S(601,1864) curated (PR #222)
- 0.026728 prot_P47147 + H2O + 1-phosphatidyl-1D-myo-inositol 3-phosphate (1-18:0, 2-18:1) → 2 H+ + phosphate + 1-phosphatidyl-1D-myo-inositol (1-18:0, 2-18:1) in the cytoplasm. PI 3-P phosphatase (1-18:0, 2-18:1), cytoplasm (EC 3.1.3.-, 3.1.3.36, 3.1.3.64), encoded by YMR1. PMID 22345606. model.S(601,1800) curated (PR #222)
- 3.36694 prot_P50942 + H2O + 1-phosphatidyl-1D-myo-inositol 3-phosphate (1-18:0, 2-18:1) → 2 H+ + phosphate + 1-phosphatidyl-1D-myo-inositol (1-18:0, 2-18:1) in the cytoplasm. PI 3-P phosphatase (1-18:0, 2-18:1), cytoplasm (EC 3.1.3.-, 3.1.3.36, 3.1.3.64), encoded by INP52. PMID 22345606. model.S(601,1800) curated (PR #222)
- 3.14588 prot_Q12271 + H2O + 1-phosphatidyl-1D-myo-inositol 3-phosphate (1-18:0, 2-18:1) → 2 H+ + phosphate + 1-phosphatidyl-1D-myo-inositol (1-18:0, 2-18:1) in the cytoplasm. PI 3-P phosphatase (1-18:0, 2-18:1), cytoplasm (EC 3.1.3.-, 3.1.3.36, 3.1.3.64), encoded by INP53. PMID 22345606. model.S(601,1800) curated (PR #222)
- 3.14588 prot_Q12271 + H2O + 1-phosphatidyl-1D-myo-inositol 3,5-bisphosphate (1-18:0, 2-18:1) → 2 H+ + phosphate + 1-phosphatidyl-1D-myo-inositol 3-phosphate (1-18:0, 2-18:1) in the cytoplasm. PI 3,5-P2 phosphatase (1-18:0, 2-18:1), cytoplasm (EC 3.1.3.-, 3.1.3.36), encoded by INP53. PMID 22345606. model.S(601,1864) curated (PR #222)
- 3.36694 prot_P50942 + H2O + 1-phosphatidyl-1D-myo-inositol 3,5-bisphosphate (1-18:1, 2-18:1) → 2 H+ + phosphate + 1-phosphatidyl-1D-myo-inositol 3-phosphate (1-18:1, 2-18:1) in the cytoplasm. PI 3,5-P2 phosphatase (1-18:1, 2-18:1), cytoplasm (EC 3.1.3.-, 3.1.3.36), encoded by INP52. PMID 22345606. model.S(601,1865) curated (PR #222)
- 0.026728 prot_P47147 + H2O + 1-phosphatidyl-1D-myo-inositol 3-phosphate (1-18:1, 2-18:1) → 2 H+ + phosphate + 1-phosphatidyl-1D-myo-inositol (1-18:1, 2-18:1) in the cytoplasm. PI 3-P phosphatase (1-18:1, 2-18:1), cytoplasm (EC 3.1.3.-, 3.1.3.36, 3.1.3.64), encoded by YMR1. PMID 22345606. model.S(601,1801) curated (PR #222)
- 3.36694 prot_P50942 + H2O + 1-phosphatidyl-1D-myo-inositol 3-phosphate (1-18:1, 2-18:1) → 2 H+ + phosphate + 1-phosphatidyl-1D-myo-inositol (1-18:1, 2-18:1) in the cytoplasm. PI 3-P phosphatase (1-18:1, 2-18:1), cytoplasm (EC 3.1.3.-, 3.1.3.36, 3.1.3.64), encoded by INP52. PMID 22345606. model.S(601,1801) curated (PR #222)
- 3.14588 prot_Q12271 + H2O + 1-phosphatidyl-1D-myo-inositol 3-phosphate (1-18:1, 2-18:1) → 2 H+ + phosphate + 1-phosphatidyl-1D-myo-inositol (1-18:1, 2-18:1) in the cytoplasm. PI 3-P phosphatase (1-18:1, 2-18:1), cytoplasm (EC 3.1.3.-, 3.1.3.36, 3.1.3.64), encoded by INP53. PMID 22345606. model.S(601,1801) curated (PR #222)
- 3.14588 prot_Q12271 + H2O + 1-phosphatidyl-1D-myo-inositol 3,5-bisphosphate (1-18:1, 2-18:1) → 2 H+ + phosphate + 1-phosphatidyl-1D-myo-inositol 3-phosphate (1-18:1, 2-18:1) in the cytoplasm. PI 3,5-P2 phosphatase (1-18:1, 2-18:1), cytoplasm (EC 3.1.3.-, 3.1.3.36), encoded by INP53. PMID 22345606. model.S(601,1865) curated (PR #222)
- 2.73813 prot_P40559 + H2O + 1-phosphatidyl-1D-myo-inositol 4,5-bisphosphate (1-16:0, 2-16:1) → 2 H+ + phosphate + 1-phosphatidyl-1D-myo-inositol 4-phosphate (1-16:0, 2-16:1) in the cytoplasm. PI 4,5-P2 phosphatase (1-16:0, 2-16:1), cytoplasm (EC 3.1.3.-, 3.1.3.36), encoded by INP51. PMID 22345606. model.S(601,1874) curated (PR #222)
- 3.36694 prot_P50942 + H2O + 1-phosphatidyl-1D-myo-inositol 4-phosphate (1-16:0, 2-16:1) → 2 H+ + phosphate + 1-phosphatidyl-1D-myo-inositol (1-16:0, 2-16:1) in the cytoplasm. PI 4-P phosphatase (1-16:0, 2-16:1), cytoplasm (EC 3.1.3.-, 3.1.3.36), encoded by INP52. PMID 22345606. model.S(601,1826) curated (PR #222)
- 3.14588 prot_Q12271 + H2O + 1-phosphatidyl-1D-myo-inositol 4-phosphate (1-16:0, 2-16:1) → 2 H+ + phosphate + 1-phosphatidyl-1D-myo-inositol (1-16:0, 2-16:1) in the cytoplasm. PI 4-P phosphatase (1-16:0, 2-16:1), cytoplasm (EC 3.1.3.-, 3.1.3.36), encoded by INP53. PMID 22345606. model.S(601,1826) curated (PR #222)
- 3.36694 prot_P50942 + H2O + 1-phosphatidyl-1D-myo-inositol 4,5-bisphosphate (1-16:0, 2-16:1) → 2 H+ + phosphate + 1-phosphatidyl-1D-myo-inositol 4-phosphate (1-16:0, 2-16:1) in the cytoplasm. PI 4,5-P2 phosphatase (1-16:0, 2-16:1), cytoplasm (EC 3.1.3.-, 3.1.3.36), encoded by INP52. PMID 22345606. model.S(601,1874) curated (PR #222)
- 3.14588 prot_Q12271 + H2O + 1-phosphatidyl-1D-myo-inositol 4,5-bisphosphate (1-16:0, 2-16:1) → 2 H+ + phosphate + 1-phosphatidyl-1D-myo-inositol 4-phosphate (1-16:0, 2-16:1) in the cytoplasm. PI 4,5-P2 phosphatase (1-16:0, 2-16:1), cytoplasm (EC 3.1.3.-, 3.1.3.36), encoded by INP53. PMID 22345606. model.S(601,1874) curated (PR #222)
- 2.73813 prot_P40559 + H2O + 1-phosphatidyl-1D-myo-inositol 4,5-bisphosphate (1-16:1, 2-16:1) → 2 H+ + phosphate + 1-phosphatidyl-1D-myo-inositol 4-phosphate (1-16:1, 2-16:1) in the cytoplasm. PI 4,5-P2 phosphatase (1-16:1, 2-16:1), cytoplasm (EC 3.1.3.-, 3.1.3.36), encoded by INP51. PMID 22345606. model.S(601,1875) curated (PR #222)
- 3.36694 prot_P50942 + H2O + 1-phosphatidyl-1D-myo-inositol 4-phosphate (1-16:1, 2-16:1) → 2 H+ + phosphate + 1-phosphatidyl-1D-myo-inositol (1-16:1, 2-16:1) in the cytoplasm. PI 4-P phosphatase (1-16:1, 2-16:1), cytoplasm (EC 3.1.3.-, 3.1.3.36), encoded by INP52. PMID 22345606. model.S(601,1827) curated (PR #222)
- 3.14588 prot_Q12271 + H2O + 1-phosphatidyl-1D-myo-inositol 4-phosphate (1-16:1, 2-16:1) → 2 H+ + phosphate + 1-phosphatidyl-1D-myo-inositol (1-16:1, 2-16:1) in the cytoplasm. PI 4-P phosphatase (1-16:1, 2-16:1), cytoplasm (EC 3.1.3.-, 3.1.3.36), encoded by INP53. PMID 22345606. model.S(601,1827) curated (PR #222)
- 3.36694 prot_P50942 + H2O + 1-phosphatidyl-1D-myo-inositol 4,5-bisphosphate (1-16:1, 2-16:1) → 2 H+ + phosphate + 1-phosphatidyl-1D-myo-inositol 4-phosphate (1-16:1, 2-16:1) in the cytoplasm. PI 4,5-P2 phosphatase (1-16:1, 2-16:1), cytoplasm (EC 3.1.3.-, 3.1.3.36), encoded by INP52. PMID 22345606. model.S(601,1875) curated (PR #222)
- 3.14588 prot_Q12271 + H2O + 1-phosphatidyl-1D-myo-inositol 4,5-bisphosphate (1-16:1, 2-16:1) → 2 H+ + phosphate + 1-phosphatidyl-1D-myo-inositol 4-phosphate (1-16:1, 2-16:1) in the cytoplasm. PI 4,5-P2 phosphatase (1-16:1, 2-16:1), cytoplasm (EC 3.1.3.-, 3.1.3.36), encoded by INP53. PMID 22345606. model.S(601,1875) curated (PR #222)
- 2.73813 prot_P40559 + H2O + 1-phosphatidyl-1D-myo-inositol 4,5-bisphosphate (1-18:0, 2-16:1) → 2 H+ + phosphate + 1-phosphatidyl-1D-myo-inositol 4-phosphate (1-18:0, 2-16:1) in the cytoplasm. PI 4,5-P2 phosphatase (1-18:0, 2-16:1), cytoplasm (EC 3.1.3.-, 3.1.3.36), encoded by INP51. PMID 22345606. model.S(601,1876) curated (PR #222)
- 3.36694 prot_P50942 + H2O + 1-phosphatidyl-1D-myo-inositol 4-phosphate (1-18:0, 2-16:1) → 2 H+ + phosphate + 1-phosphatidyl-1D-myo-inositol (1-18:0, 2-16:1) in the cytoplasm. PI 4-P phosphatase (1-18:0, 2-16:1), cytoplasm (EC 3.1.3.-, 3.1.3.36), encoded by INP52. PMID 22345606. model.S(601,1828) curated (PR #222)
- 3.14588 prot_Q12271 + H2O + 1-phosphatidyl-1D-myo-inositol 4-phosphate (1-18:0, 2-16:1) → 2 H+ + phosphate + 1-phosphatidyl-1D-myo-inositol (1-18:0, 2-16:1) in the cytoplasm. PI 4-P phosphatase (1-18:0, 2-16:1), cytoplasm (EC 3.1.3.-, 3.1.3.36), encoded by INP53. PMID 22345606. model.S(601,1828) curated (PR #222)
- 3.36694 prot_P50942 + H2O + 1-phosphatidyl-1D-myo-inositol 4,5-bisphosphate (1-18:0, 2-16:1) → 2 H+ + phosphate + 1-phosphatidyl-1D-myo-inositol 4-phosphate (1-18:0, 2-16:1) in the cytoplasm. PI 4,5-P2 phosphatase (1-18:0, 2-16:1), cytoplasm (EC 3.1.3.-, 3.1.3.36), encoded by INP52. PMID 22345606. model.S(601,1876) curated (PR #222)
- 3.14588 prot_Q12271 + H2O + 1-phosphatidyl-1D-myo-inositol 4,5-bisphosphate (1-18:0, 2-16:1) → 2 H+ + phosphate + 1-phosphatidyl-1D-myo-inositol 4-phosphate (1-18:0, 2-16:1) in the cytoplasm. PI 4,5-P2 phosphatase (1-18:0, 2-16:1), cytoplasm (EC 3.1.3.-, 3.1.3.36), encoded by INP53. PMID 22345606. model.S(601,1876) curated (PR #222)
- 2.73813 prot_P40559 + H2O + 1-phosphatidyl-1D-myo-inositol 4,5-bisphosphate (1-18:1, 2-16:1) → 2 H+ + phosphate + 1-phosphatidyl-1D-myo-inositol 4-phosphate (1-18:1, 2-16:1) in the cytoplasm. PI 4,5-P2 phosphatase (1-18:1, 2-16:1), cytoplasm (EC 3.1.3.-, 3.1.3.36), encoded by INP51. PMID 22345606. model.S(601,1877) curated (PR #222)
- 3.36694 prot_P50942 + H2O + 1-phosphatidyl-1D-myo-inositol 4-phosphate (1-18:1, 2-16:1) → 2 H+ + phosphate + 1-phosphatidyl-1D-myo-inositol (1-18:1, 2-16:1) in the cytoplasm. PI 4-P phosphatase (1-18:1, 2-16:1), cytoplasm (EC 3.1.3.-, 3.1.3.36), encoded by INP52. PMID 22345606. model.S(601,1829) curated (PR #222)
- 3.14588 prot_Q12271 + H2O + 1-phosphatidyl-1D-myo-inositol 4-phosphate (1-18:1, 2-16:1) → 2 H+ + phosphate + 1-phosphatidyl-1D-myo-inositol (1-18:1, 2-16:1) in the cytoplasm. PI 4-P phosphatase (1-18:1, 2-16:1), cytoplasm (EC 3.1.3.-, 3.1.3.36), encoded by INP53. PMID 22345606. model.S(601,1829) curated (PR #222)
- 3.36694 prot_P50942 + H2O + 1-phosphatidyl-1D-myo-inositol 4,5-bisphosphate (1-18:1, 2-16:1) → 2 H+ + phosphate + 1-phosphatidyl-1D-myo-inositol 4-phosphate (1-18:1, 2-16:1) in the cytoplasm. PI 4,5-P2 phosphatase (1-18:1, 2-16:1), cytoplasm (EC 3.1.3.-, 3.1.3.36), encoded by INP52. PMID 22345606. model.S(601,1877) curated (PR #222)
- 3.14588 prot_Q12271 + H2O + 1-phosphatidyl-1D-myo-inositol 4,5-bisphosphate (1-18:1, 2-16:1) → 2 H+ + phosphate + 1-phosphatidyl-1D-myo-inositol 4-phosphate (1-18:1, 2-16:1) in the cytoplasm. PI 4,5-P2 phosphatase (1-18:1, 2-16:1), cytoplasm (EC 3.1.3.-, 3.1.3.36), encoded by INP53. PMID 22345606. model.S(601,1877) curated (PR #222)
- 2.73813 prot_P40559 + H2O + 1-phosphatidyl-1D-myo-inositol 4,5-bisphosphate (1-16:0, 2-18:1) → 2 H+ + phosphate + 1-phosphatidyl-1D-myo-inositol 4-phosphate (1-16:0, 2-18:1) in the cytoplasm. PI 4,5-P2 phosphatase (1-16:0, 2-18:1), cytoplasm (EC 3.1.3.-, 3.1.3.36), encoded by INP51. PMID 22345606. model.S(601,1878) curated (PR #222)
- 3.36694 prot_P50942 + H2O + 1-phosphatidyl-1D-myo-inositol 4-phosphate (1-16:0, 2-18:1) → 2 H+ + phosphate + 1-phosphatidyl-1D-myo-inositol (1-16:0, 2-18:1) in the cytoplasm. PI 4-P phosphatase (1-16:0, 2-18:1), cytoplasm (EC 3.1.3.-, 3.1.3.36), encoded by INP52. PMID 22345606. model.S(601,1830) curated (PR #222)
- 3.14588 prot_Q12271 + H2O + 1-phosphatidyl-1D-myo-inositol 4-phosphate (1-16:0, 2-18:1) → 2 H+ + phosphate + 1-phosphatidyl-1D-myo-inositol (1-16:0, 2-18:1) in the cytoplasm. PI 4-P phosphatase (1-16:0, 2-18:1), cytoplasm (EC 3.1.3.-, 3.1.3.36), encoded by INP53. PMID 22345606. model.S(601,1830) curated (PR #222)
- 3.36694 prot_P50942 + H2O + 1-phosphatidyl-1D-myo-inositol 4,5-bisphosphate (1-16:0, 2-18:1) → 2 H+ + phosphate + 1-phosphatidyl-1D-myo-inositol 4-phosphate (1-16:0, 2-18:1) in the cytoplasm. PI 4,5-P2 phosphatase (1-16:0, 2-18:1), cytoplasm (EC 3.1.3.-, 3.1.3.36), encoded by INP52. PMID 22345606. model.S(601,1878) curated (PR #222)
- 3.14588 prot_Q12271 + H2O + 1-phosphatidyl-1D-myo-inositol 4,5-bisphosphate (1-16:0, 2-18:1) → 2 H+ + phosphate + 1-phosphatidyl-1D-myo-inositol 4-phosphate (1-16:0, 2-18:1) in the cytoplasm. PI 4,5-P2 phosphatase (1-16:0, 2-18:1), cytoplasm (EC 3.1.3.-, 3.1.3.36), encoded by INP53. PMID 22345606. model.S(601,1878) curated (PR #222)
- 2.73813 prot_P40559 + H2O + 1-phosphatidyl-1D-myo-inositol 4,5-bisphosphate (1-16:1, 2-18:1) → 2 H+ + phosphate + 1-phosphatidyl-1D-myo-inositol 4-phosphate (1-16:1, 2-18:1) in the cytoplasm. PI 4,5-P2 phosphatase (1-16:1, 2-18:1), cytoplasm (EC 3.1.3.-, 3.1.3.36), encoded by INP51. PMID 22345606. model.S(601,1879) curated (PR #222)
- 3.36694 prot_P50942 + H2O + 1-phosphatidyl-1D-myo-inositol 4-phosphate (1-16:1, 2-18:1) → 2 H+ + phosphate + 1-phosphatidyl-1D-myo-inositol (1-16:1, 2-18:1) in the cytoplasm. PI 4-P phosphatase (1-16:1, 2-18:1), cytoplasm (EC 3.1.3.-, 3.1.3.36), encoded by INP52. PMID 22345606. model.S(601,1831) curated (PR #222)
- 3.14588 prot_Q12271 + H2O + 1-phosphatidyl-1D-myo-inositol 4-phosphate (1-16:1, 2-18:1) → 2 H+ + phosphate + 1-phosphatidyl-1D-myo-inositol (1-16:1, 2-18:1) in the cytoplasm. PI 4-P phosphatase (1-16:1, 2-18:1), cytoplasm (EC 3.1.3.-, 3.1.3.36), encoded by INP53. PMID 22345606. model.S(601,1831) curated (PR #222)
- 3.36694 prot_P50942 + H2O + 1-phosphatidyl-1D-myo-inositol 4,5-bisphosphate (1-16:1, 2-18:1) → 2 H+ + phosphate + 1-phosphatidyl-1D-myo-inositol 4-phosphate (1-16:1, 2-18:1) in the cytoplasm. PI 4,5-P2 phosphatase (1-16:1, 2-18:1), cytoplasm (EC 3.1.3.-, 3.1.3.36), encoded by INP52. PMID 22345606. model.S(601,1879) curated (PR #222)
- 3.14588 prot_Q12271 + H2O + 1-phosphatidyl-1D-myo-inositol 4,5-bisphosphate (1-16:1, 2-18:1) → 2 H+ + phosphate + 1-phosphatidyl-1D-myo-inositol 4-phosphate (1-16:1, 2-18:1) in the cytoplasm. PI 4,5-P2 phosphatase (1-16:1, 2-18:1), cytoplasm (EC 3.1.3.-, 3.1.3.36), encoded by INP53. PMID 22345606. model.S(601,1879) curated (PR #222)
- 2.73813 prot_P40559 + H2O + 1-phosphatidyl-1D-myo-inositol 4,5-bisphosphate (1-18:0, 2-18:1) → 2 H+ + phosphate + 1-phosphatidyl-1D-myo-inositol 4-phosphate (1-18:0, 2-18:1) in the cytoplasm. PI 4,5-P2 phosphatase (1-18:0, 2-18:1), cytoplasm (EC 3.1.3.-, 3.1.3.36), encoded by INP51. PMID 22345606. model.S(601,1880) curated (PR #222)
- 3.36694 prot_P50942 + H2O + 1-phosphatidyl-1D-myo-inositol 4-phosphate (1-18:0, 2-18:1) → 2 H+ + phosphate + 1-phosphatidyl-1D-myo-inositol (1-18:0, 2-18:1) in the cytoplasm. PI 4-P phosphatase (1-18:0, 2-18:1), cytoplasm (EC 3.1.3.-, 3.1.3.36), encoded by INP52. PMID 22345606. model.S(601,1832) curated (PR #222)
- 3.14588 prot_Q12271 + H2O + 1-phosphatidyl-1D-myo-inositol 4-phosphate (1-18:0, 2-18:1) → 2 H+ + phosphate + 1-phosphatidyl-1D-myo-inositol (1-18:0, 2-18:1) in the cytoplasm. PI 4-P phosphatase (1-18:0, 2-18:1), cytoplasm (EC 3.1.3.-, 3.1.3.36), encoded by INP53. PMID 22345606. model.S(601,1832) curated (PR #222)
- 3.36694 prot_P50942 + H2O + 1-phosphatidyl-1D-myo-inositol 4,5-bisphosphate (1-18:0, 2-18:1) → 2 H+ + phosphate + 1-phosphatidyl-1D-myo-inositol 4-phosphate (1-18:0, 2-18:1) in the cytoplasm. PI 4,5-P2 phosphatase (1-18:0, 2-18:1), cytoplasm (EC 3.1.3.-, 3.1.3.36), encoded by INP52. PMID 22345606. model.S(601,1880) curated (PR #222)
- 3.14588 prot_Q12271 + H2O + 1-phosphatidyl-1D-myo-inositol 4,5-bisphosphate (1-18:0, 2-18:1) → 2 H+ + phosphate + 1-phosphatidyl-1D-myo-inositol 4-phosphate (1-18:0, 2-18:1) in the cytoplasm. PI 4,5-P2 phosphatase (1-18:0, 2-18:1), cytoplasm (EC 3.1.3.-, 3.1.3.36), encoded by INP53. PMID 22345606. model.S(601,1880) curated (PR #222)
- 2.73813 prot_P40559 + H2O + 1-phosphatidyl-1D-myo-inositol 4,5-bisphosphate (1-18:1, 2-18:1) → 2 H+ + phosphate + 1-phosphatidyl-1D-myo-inositol 4-phosphate (1-18:1, 2-18:1) in the cytoplasm. PI 4,5-P2 phosphatase (1-18:1, 2-18:1), cytoplasm (EC 3.1.3.-, 3.1.3.36), encoded by INP51. PMID 22345606. model.S(601,1881) curated (PR #222)
- 3.36694 prot_P50942 + H2O + 1-phosphatidyl-1D-myo-inositol 4-phosphate (1-18:1, 2-18:1) → 2 H+ + phosphate + 1-phosphatidyl-1D-myo-inositol (1-18:1, 2-18:1) in the cytoplasm. PI 4-P phosphatase (1-18:1, 2-18:1), cytoplasm (EC 3.1.3.-, 3.1.3.36), encoded by INP52. PMID 22345606. model.S(601,1833) curated (PR #222)
- 3.14588 prot_Q12271 + H2O + 1-phosphatidyl-1D-myo-inositol 4-phosphate (1-18:1, 2-18:1) → 2 H+ + phosphate + 1-phosphatidyl-1D-myo-inositol (1-18:1, 2-18:1) in the cytoplasm. PI 4-P phosphatase (1-18:1, 2-18:1), cytoplasm (EC 3.1.3.-, 3.1.3.36), encoded by INP53. PMID 22345606. model.S(601,1833) curated (PR #222)
- 3.36694 prot_P50942 + H2O + 1-phosphatidyl-1D-myo-inositol 4,5-bisphosphate (1-18:1, 2-18:1) → 2 H+ + phosphate + 1-phosphatidyl-1D-myo-inositol 4-phosphate (1-18:1, 2-18:1) in the cytoplasm. PI 4,5-P2 phosphatase (1-18:1, 2-18:1), cytoplasm (EC 3.1.3.-, 3.1.3.36), encoded by INP52. PMID 22345606. model.S(601,1881) curated (PR #222)
- 3.14588 prot_Q12271 + H2O + 1-phosphatidyl-1D-myo-inositol 4,5-bisphosphate (1-18:1, 2-18:1) → 2 H+ + phosphate + 1-phosphatidyl-1D-myo-inositol 4-phosphate (1-18:1, 2-18:1) in the cytoplasm. PI 4,5-P2 phosphatase (1-18:1, 2-18:1), cytoplasm (EC 3.1.3.-, 3.1.3.36), encoded by INP53. PMID 22345606. model.S(601,1881) curated (PR #222)
- 1.10604 prot_Q08227 [cytoplasm] + H2O [endoplasmic reticulum membrane] + 1-phosphatidyl-1D-myo-inositol 4,5-bisphosphate (1-16:0, 2-16:1) [endoplasmic reticulum membrane] → 2 H+ [endoplasmic reticulum membrane] + phosphate [endoplasmic reticulum membrane] + 1-phosphatidyl-1D-myo-inositol 4-phosphate (1-16:0, 2-16:1) [endoplasmic reticulum membrane]. PI 4,5-P2 phosphatase (1-16:0, 2-16:1), ER membrane (EC 3.1.3.36), encoded by INP54. PMID 22345606. model.S(1281,1882) curated (PR #222)
- 0.0237178 prot_P32368 [cytoplasm] + H2O [endoplasmic reticulum membrane] + 1-phosphatidyl-1D-myo-inositol 4-phosphate (1-16:0, 2-16:1) [endoplasmic reticulum membrane] → 2 H+ [endoplasmic reticulum membrane] + phosphate [endoplasmic reticulum membrane] + 1-phosphatidyl-1D-myo-inositol (1-16:0, 2-16:1) [endoplasmic reticulum membrane]. PI 4-P phosphatase (1-16:0, 2-16:1), ER membrane (EC 3.1.3.-), encoded by SAC1. PMID 22345606. model.S(1281,1834) curated (PR #222)
- 1.10604 prot_Q08227 [cytoplasm] + H2O [endoplasmic reticulum membrane] + 1-phosphatidyl-1D-myo-inositol 4,5-bisphosphate (1-16:1, 2-16:1) [endoplasmic reticulum membrane] → 2 H+ [endoplasmic reticulum membrane] + phosphate [endoplasmic reticulum membrane] + 1-phosphatidyl-1D-myo-inositol 4-phosphate (1-16:1, 2-16:1) [endoplasmic reticulum membrane]. PI 4,5-P2 phosphatase (1-16:1, 2-16:1), ER membrane (EC 3.1.3.36), encoded by INP54. PMID 22345606. model.S(1281,1883) curated (PR #222)
- 0.0237178 prot_P32368 [cytoplasm] + H2O [endoplasmic reticulum membrane] + 1-phosphatidyl-1D-myo-inositol 4-phosphate (1-16:1, 2-16:1) [endoplasmic reticulum membrane] → 2 H+ [endoplasmic reticulum membrane] + phosphate [endoplasmic reticulum membrane] + 1-phosphatidyl-1D-myo-inositol (1-16:1, 2-16:1) [endoplasmic reticulum membrane]. PI 4-P phosphatase (1-16:1, 2-16:1), ER membrane (EC 3.1.3.-), encoded by SAC1. PMID 22345606. model.S(1281,1835) curated (PR #222)
- 1.10604 prot_Q08227 [cytoplasm] + H2O [endoplasmic reticulum membrane] + 1-phosphatidyl-1D-myo-inositol 4,5-bisphosphate (1-18:0, 2-16:1) [endoplasmic reticulum membrane] → 2 H+ [endoplasmic reticulum membrane] + phosphate [endoplasmic reticulum membrane] + 1-phosphatidyl-1D-myo-inositol 4-phosphate (1-18:0, 2-16:1) [endoplasmic reticulum membrane]. PI 4,5-P2 phosphatase (1-18:0, 2-16:1), ER membrane (EC 3.1.3.36), encoded by INP54. PMID 22345606. model.S(1281,1884) curated (PR #222)
- 0.0237178 prot_P32368 [cytoplasm] + H2O [endoplasmic reticulum membrane] + 1-phosphatidyl-1D-myo-inositol 4-phosphate (1-18:0, 2-16:1) [endoplasmic reticulum membrane] → 2 H+ [endoplasmic reticulum membrane] + phosphate [endoplasmic reticulum membrane] + 1-phosphatidyl-1D-myo-inositol (1-18:0, 2-16:1) [endoplasmic reticulum membrane]. PI 4-P phosphatase (1-18:0, 2-16:1), ER membrane (EC 3.1.3.-), encoded by SAC1. PMID 22345606. model.S(1281,1836) curated (PR #222)
- 1.10604 prot_Q08227 [cytoplasm] + H2O [endoplasmic reticulum membrane] + 1-phosphatidyl-1D-myo-inositol 4,5-bisphosphate (1-18:1, 2-16:1) [endoplasmic reticulum membrane] → 2 H+ [endoplasmic reticulum membrane] + phosphate [endoplasmic reticulum membrane] + 1-phosphatidyl-1D-myo-inositol 4-phosphate (1-18:1, 2-16:1) [endoplasmic reticulum membrane]. PI 4,5-P2 phosphatase (1-18:1, 2-16:1), ER membrane (EC 3.1.3.36), encoded by INP54. PMID 22345606. model.S(1281,1885) curated (PR #222)
- 0.0237178 prot_P32368 [cytoplasm] + H2O [endoplasmic reticulum membrane] + 1-phosphatidyl-1D-myo-inositol 4-phosphate (1-18:1, 2-16:1) [endoplasmic reticulum membrane] → 2 H+ [endoplasmic reticulum membrane] + phosphate [endoplasmic reticulum membrane] + 1-phosphatidyl-1D-myo-inositol (1-18:1, 2-16:1) [endoplasmic reticulum membrane]. PI 4-P phosphatase (1-18:1, 2-16:1), ER membrane (EC 3.1.3.-), encoded by SAC1. PMID 22345606. model.S(1281,1837) curated (PR #222)
- 1.10604 prot_Q08227 [cytoplasm] + H2O [endoplasmic reticulum membrane] + 1-phosphatidyl-1D-myo-inositol 4,5-bisphosphate (1-16:0, 2-18:1) [endoplasmic reticulum membrane] → 2 H+ [endoplasmic reticulum membrane] + phosphate [endoplasmic reticulum membrane] + 1-phosphatidyl-1D-myo-inositol 4-phosphate (1-16:0, 2-18:1) [endoplasmic reticulum membrane]. PI 4,5-P2 phosphatase (1-16:0, 2-18:1), ER membrane (EC 3.1.3.36), encoded by INP54. PMID 22345606. model.S(1281,1886) curated (PR #222)
- 0.0237178 prot_P32368 [cytoplasm] + H2O [endoplasmic reticulum membrane] + 1-phosphatidyl-1D-myo-inositol 4-phosphate (1-16:0, 2-18:1) [endoplasmic reticulum membrane] → 2 H+ [endoplasmic reticulum membrane] + phosphate [endoplasmic reticulum membrane] + 1-phosphatidyl-1D-myo-inositol (1-16:0, 2-18:1) [endoplasmic reticulum membrane]. PI 4-P phosphatase (1-16:0, 2-18:1), ER membrane (EC 3.1.3.-), encoded by SAC1. PMID 22345606. model.S(1281,1838) curated (PR #222)
- 1.10604 prot_Q08227 [cytoplasm] + H2O [endoplasmic reticulum membrane] + 1-phosphatidyl-1D-myo-inositol 4,5-bisphosphate (1-16:1, 2-18:1) [endoplasmic reticulum membrane] → 2 H+ [endoplasmic reticulum membrane] + phosphate [endoplasmic reticulum membrane] + 1-phosphatidyl-1D-myo-inositol 4-phosphate (1-16:1, 2-18:1) [endoplasmic reticulum membrane]. PI 4,5-P2 phosphatase (1-16:1, 2-18:1), ER membrane (EC 3.1.3.36), encoded by INP54. PMID 22345606. model.S(1281,1887) curated (PR #222)
- 0.0237178 prot_P32368 [cytoplasm] + H2O [endoplasmic reticulum membrane] + 1-phosphatidyl-1D-myo-inositol 4-phosphate (1-16:1, 2-18:1) [endoplasmic reticulum membrane] → 2 H+ [endoplasmic reticulum membrane] + phosphate [endoplasmic reticulum membrane] + 1-phosphatidyl-1D-myo-inositol (1-16:1, 2-18:1) [endoplasmic reticulum membrane]. PI 4-P phosphatase (1-16:1, 2-18:1), ER membrane (EC 3.1.3.-), encoded by SAC1. PMID 22345606. model.S(1281,1839) curated (PR #222)
- 1.10604 prot_Q08227 [cytoplasm] + H2O [endoplasmic reticulum membrane] + 1-phosphatidyl-1D-myo-inositol 4,5-bisphosphate (1-18:0, 2-18:1) [endoplasmic reticulum membrane] → 2 H+ [endoplasmic reticulum membrane] + phosphate [endoplasmic reticulum membrane] + 1-phosphatidyl-1D-myo-inositol 4-phosphate (1-18:0, 2-18:1) [endoplasmic reticulum membrane]. PI 4,5-P2 phosphatase (1-18:0, 2-18:1), ER membrane (EC 3.1.3.36), encoded by INP54. PMID 22345606. model.S(1281,1888) curated (PR #222)
- 0.0237178 prot_P32368 [cytoplasm] + H2O [endoplasmic reticulum membrane] + 1-phosphatidyl-1D-myo-inositol 4-phosphate (1-18:0, 2-18:1) [endoplasmic reticulum membrane] → 2 H+ [endoplasmic reticulum membrane] + phosphate [endoplasmic reticulum membrane] + 1-phosphatidyl-1D-myo-inositol (1-18:0, 2-18:1) [endoplasmic reticulum membrane]. PI 4-P phosphatase (1-18:0, 2-18:1), ER membrane (EC 3.1.3.-), encoded by SAC1. PMID 22345606. model.S(1281,1840) curated (PR #222)
- 1.10604 prot_Q08227 [cytoplasm] + H2O [endoplasmic reticulum membrane] + 1-phosphatidyl-1D-myo-inositol 4,5-bisphosphate (1-18:1, 2-18:1) [endoplasmic reticulum membrane] → 2 H+ [endoplasmic reticulum membrane] + phosphate [endoplasmic reticulum membrane] + 1-phosphatidyl-1D-myo-inositol 4-phosphate (1-18:1, 2-18:1) [endoplasmic reticulum membrane]. PI 4,5-P2 phosphatase (1-18:1, 2-18:1), ER membrane (EC 3.1.3.36), encoded by INP54. PMID 22345606. model.S(1281,1889) curated (PR #222)
- 0.0237178 prot_P32368 [cytoplasm] + H2O [endoplasmic reticulum membrane] + 1-phosphatidyl-1D-myo-inositol 4-phosphate (1-18:1, 2-18:1) [endoplasmic reticulum membrane] → 2 H+ [endoplasmic reticulum membrane] + phosphate [endoplasmic reticulum membrane] + 1-phosphatidyl-1D-myo-inositol (1-18:1, 2-18:1) [endoplasmic reticulum membrane]. PI 4-P phosphatase (1-18:1, 2-18:1), ER membrane (EC 3.1.3.-), encoded by SAC1. PMID 22345606. model.S(1281,1841) curated (PR #222)
- 3.89527e-05 prot_Q99321 + 5-diphospho-1D-myo-inositol pentakisphosphate + H2O → H+ + myo-inositol hexakisphosphate + phosphate in the cytoplasm. 5-diphosphoinositol-1,2,3,4,6-pentakisphosphate diphosphohydrolase (EC 3.6.1.52, 3.6.1.60), encoded by DDP1. PMID 10419486. KEGG R05779; MetaNetX MNXR103044. model.S(601,65) curated (PR #222)
- 0.948501 prot_Q06685 + 5-diphospho-1D-myo-inositol pentakisphosphate + 2 H+ + phosphate → 4,5-bis(diphospho)-1D-myo-inositol tetrakisphosphate + H2O in the cytoplasm. 5PP-IP5 pyrophosphorylation to 4,5-PP2-IP4 (EC 2.7.4.21, 2.7.4.24), encoded by VIP1. PMID 17412958.
- 0.948501 prot_Q06685 + 4,5-bis(diphospho)-1D-myo-inositol tetrakisphosphate + H2O → 5-diphospho-1D-myo-inositol pentakisphosphate + 2 H+ + phosphate in the cytoplasm. 5PP-IP5 pyrophosphorylation to 4,5-PP2-IP4 (reversible) (EC 2.7.4.21, 2.7.4.24), encoded by VIP1. PMID 17412958.
- 0.948501 prot_Q06685 + 5-diphospho-1D-myo-inositol pentakisphosphate + 2 H+ + phosphate → 5,6-bis(diphospho)-1D-myo-inositol tetrakisphosphate + H2O in the cytoplasm. 5PP-IP5 pyrophosphorylation to 5,6-PP2-IP4 (EC 2.7.4.21, 2.7.4.24), encoded by VIP1. PMID 17412958.
- 0.948501 prot_Q06685 + 5,6-bis(diphospho)-1D-myo-inositol tetrakisphosphate + H2O → 5-diphospho-1D-myo-inositol pentakisphosphate + 2 H+ + phosphate in the cytoplasm. 5PP-IP5 pyrophosphorylation to 5,6-PP2-IP4 (reversible) (EC 2.7.4.21, 2.7.4.24), encoded by VIP1. PMID 17412958.
- 3.89527e-05 prot_Q99321 + 5,6-bis(diphospho)-1D-myo-inositol tetrakisphosphate + 3 H2O → 3 H+ + myo-inositol 1,3,4,5,6-pentakisphosphate + 3 phosphate in the cytoplasm. diphosphoinositol-1,3,4,6-tetrakisphosphate diphosphohydrolase (EC 3.6.1.52, 3.6.1.60), encoded by DDP1. PMID 10419486. model.S(601,314) curated (PR #222)